One subsystem of AGORA2 Escherichia coli DEC8B, a genome-scale metabolic model of Escherichia coli DEC8B, version 2.01: 1141 reactions (part 3 of 6).

reaction | equation | compartment | EC | gene rule | PMID
Glucuronate transport in via proton symport cerivastatin-M23-glucuronide, periplasmatic | cerivastatin-M23-glucuronide [periplasm] + proton [periplasm] => cerivastatin-M23-glucuronide [cytosol] + proton [cytosol] | several | - | - | -
Cyanate diffusion extracellular to periplasm | Cyanate [extracellular space] <=> Cyanate [periplasm] | several | - | - | -
Cyanate transport via proton symport, periplasmatic | Cyanate [periplasm] + proton [periplasm] => Cyanate [cytosol] + proton [cytosol] | several | - | - | -
Cytidine diffusion extracellular to periplasm | Cytidine [extracellular space] <=> Cytidine [periplasm] | several | - | - | -
Cytidine Transport in via Proton Symport, Reversible, periplasmatic | Cytidine [periplasm] + proton [periplasm] <=> Cytidine [cytosol] + proton [cytosol] | several | - | - | -
Clonazepam diffusion extracellular to periplasm | Clonazepam [extracellular space] <=> Clonazepam [periplasm] | several | - | - | -
Deaminated Amiodarone Glucuronide (M14) diffusion extracellular to periplasm | Deaminated Amiodarone Glucuronide (M14) [extracellular space] <=> Deaminated Amiodarone Glucuronide (M14) [periplasm] | several | - | - | -
Glucuronate transport in via proton symport Deaminated Amiodarone Glucuronide (M14), periplasmatic | Deaminated Amiodarone Glucuronide (M14) [periplasm] + proton [periplasm] => Deaminated Amiodarone Glucuronide (M14) [cytosol] + proton [cytosol] | several | - | - | -
beta-glucuronidase reaction product export Deaminated Amiodarone (M5), periplasmatic | Deaminated Amiodarone (M5) [cytosol] => Deaminated Amiodarone (M5) [periplasm] | several | - | - | -
Deaminated Amiodarone (M5) diffusion extracellular to periplasm | Deaminated Amiodarone (M5) [extracellular space] <=> Deaminated Amiodarone (M5) [periplasm] | several | - | - | -
2-deoxyadenosine diffusion extracellular to periplasm | 2-deoxyadenosine [extracellular space] <=> 2-deoxyadenosine [periplasm] | several | - | - | -
deoxyadenosine transport in via proton symport reversible, periplasmatic | 2-deoxyadenosine [periplasm] + proton [periplasm] <=> 2-deoxyadenosine [cytosol] + proton [cytosol] | several | - | - | -
Diclofenac Acyl Glucuronide diffusion extracellular to periplasm | Diclofenac Acyl Glucuronide [extracellular space] <=> Diclofenac Acyl Glucuronide [periplasm] | several | - | - | -
Glucuronate transport in via proton symport Diclofenac Acyl Glucuronide, periplasmatic | Diclofenac Acyl Glucuronide [periplasm] + proton [periplasm] => Diclofenac Acyl Glucuronide [cytosol] + proton [cytosol] | several | - | - | -
beta-glucuronidase reaction product export Diclofenac, periplasmatic | Diclofenac [cytosol] => Diclofenac [periplasm] | several | - | - | -
Diclofenac diffusion extracellular to periplasm | Diclofenac [extracellular space] <=> Diclofenac [periplasm] | several | - | - | -
deoxycholic acid diffusion extracellular to periplasm | deoxycholic acid [extracellular space] <=> deoxycholic acid [periplasm] | several | - | - | -
Deoxycytidine diffusion extracellular to periplasm | Deoxycytidine [extracellular space] <=> Deoxycytidine [periplasm] | several | - | - | -
deoxycytidine transport in via proton symport reversible, periplasmatic | Deoxycytidine [periplasm] + proton [periplasm] <=> Deoxycytidine [cytosol] + proton [cytosol] | several | - | - | -
Di-N-Desethylamiodarone Glucuronide Conjugate (DDEA_Glc)  diffusion extracellular to periplasm | Di-N-Desethylamiodarone Glucuronide Conjugate (DDEA_Glc) [extracellular space] <=> Di-N-Desethylamiodarone Glucuronide Conjugate (DDEA_Glc) [periplasm] | several | - | - | -
Glucuronate transport in via proton symport Di-N-Desethylamiodarone Glucuronide Conjugate (DDEA_Glc), periplasmatic | Di-N-Desethylamiodarone Glucuronide Conjugate (DDEA_Glc) [periplasm] + proton [periplasm] => Di-N-Desethylamiodarone Glucuronide Conjugate (DDEA_Glc) [cytosol] + proton [cytosol] | several | - | - | -
beta-glucuronidase reaction product export Di-N-Desethylamiodarone (DDEA), periplasmatic | Di-N-Desethylamiodarone (DDEA) [cytosol] => Di-N-Desethylamiodarone (DDEA) [periplasm] | several | - | - | -
Di-N-Desethylamiodarone (DDEA)  diffusion extracellular to periplasm | Di-N-Desethylamiodarone (DDEA) [extracellular space] <=> Di-N-Desethylamiodarone (DDEA) [periplasm] | several | - | - | -
Desmethylastemozole Glucuronide diffusion extracellular to periplasm | Desmethylastemozole Glucuronide [extracellular space] <=> Desmethylastemozole Glucuronide [periplasm] | several | - | - | -
Glucuronate transport in via proton symport Desmethylastemozole Glucuronide, periplasmatic | Desmethylastemozole Glucuronide [periplasm] + proton [periplasm] => Desmethylastemozole Glucuronide [cytosol] + proton [cytosol] | several | - | - | -
beta-glucuronidase reaction product export Desmethylastemizole, periplasmatic | Desmethylastemizole [cytosol] => Desmethylastemizole [periplasm] | several | - | - | -
Desmethylastemizole diffusion extracellular to periplasm | Desmethylastemizole [extracellular space] <=> Desmethylastemizole [periplasm] | several | - | - | -
Gemcitabine diffusion extracellular to periplasm | Gemcitabine [extracellular space] <=> Gemcitabine [periplasm] | several | - | - | -
Cytidine Deaminase (Gemcitabine), periplasmatic | Gemcitabine + Water + proton => 2,2-Difluorodeoxyuridine + Ammonium | periplasm | - | - | -
2,2-Difluorodeoxyuridine diffusion extracellular to periplasm | 2,2-Difluorodeoxyuridine [extracellular space] <=> 2,2-Difluorodeoxyuridine [periplasm] | several | - | - | -
glycochenodeoxycholate diffusion extracellular to periplasm | glycochenodeoxycholate [extracellular space] <=> glycochenodeoxycholate [periplasm] | several | - | - | -
Deoxyguanosine diffusion extracellular to periplasm | Deoxyguanosine [extracellular space] <=> Deoxyguanosine [periplasm] | several | - | - | -
deoxyguanosine transport in via proton symport, periplasmatic | Deoxyguanosine [periplasm] + proton [periplasm] => Deoxyguanosine [cytosol] + proton [cytosol] | several | - | - | -
5,6-Dihydro-5-fluorouracil diffusion extracellular to periplasm | 5,6-Dihydro-5-fluorouracil [extracellular space] <=> 5,6-Dihydro-5-fluorouracil [periplasm] | several | - | - | -
5,6-Dihydro 5-Fluoro Uracil Transport via Faciliated Diffusion, periplasmatic | 5,6-Dihydro-5-fluorouracil [periplasm] <=> 5,6-Dihydro-5-fluorouracil [cytosol] | several | - | - | -
2,3-dihydroxicinnamic acid diffusion extracellular to periplasm | 2,3-dihydroxicinnamic acid [extracellular space] <=> 2,3-dihydroxicinnamic acid [periplasm] | several | - | - | -
2,3-dihydroxicinnamic acid transport in via proton symport reversible, periplasmatic | 2,3-dihydroxicinnamic acid [periplasm] + proton [periplasm] <=> 2,3-dihydroxicinnamic acid [cytosol] + proton [cytosol] | several | - | - | -
3-(2,3-Dihydroxyphenyl)propanoate diffusion extracellular to periplasm | 3-(2,3-Dihydroxyphenyl)propanoate [extracellular space] <=> 3-(2,3-Dihydroxyphenyl)propanoate [periplasm] | several | - | - | -
3-(2,3-Dihydroxyphenyl)propanoate transport in via proton symport reversible, periplasmatic | 3-(2,3-Dihydroxyphenyl)propanoate [periplasm] + proton [periplasm] <=> 3-(2,3-Dihydroxyphenyl)propanoate [cytosol] + proton [cytosol] | several | - | - | -
Digoxin 16-Glucuronide diffusion extracellular to periplasm | Digoxin 16-Glucuronide [extracellular space] <=> Digoxin 16-Glucuronide [periplasm] | several | - | - | -
Glucuronate transport in via proton symport Digoxin 16-Glucuronide, periplasmatic | Digoxin 16-Glucuronide [periplasm] + proton [periplasm] => Digoxin 16-Glucuronide [cytosol] + proton [cytosol] | several | - | - | -
beta-glucuronidase reaction product export Digoxin, periplasmatic | Digoxin [cytosol] => Digoxin [periplasm] | several | - | - | -
Digoxin diffusion extracellular to periplasm | Digoxin [extracellular space] <=> Digoxin [periplasm] | several | - | - | -
Deoxyinosine diffusion extracellular to periplasm | Deoxyinosine [extracellular space] <=> Deoxyinosine [periplasm] | several | - | - | -
deoxyinosine transport in via proton symport, periplasmatic | Deoxyinosine [periplasm] + proton [periplasm] => Deoxyinosine [cytosol] + proton [cytosol] | several | - | - | -
Deleobuvir Glucuronide diffusion extracellular to periplasm | Deleobuvir Glucuronide [extracellular space] <=> Deleobuvir Glucuronide [periplasm] | several | - | - | -
Glucuronate transport in via proton symport Deleobuvir Glucuronide, periplasmatic | Deleobuvir Glucuronide [periplasm] + proton [periplasm] => Deleobuvir Glucuronide [cytosol] + proton [cytosol] | several | - | - | -
beta-glucuronidase reaction product export Deleobuvir, periplasmatic | Deleobuvir [cytosol] => Deleobuvir [periplasm] | several | - | - | -
Deleobuvir diffusion extracellular to periplasm | Deleobuvir [extracellular space] <=> Deleobuvir [periplasm] | several | - | - | -
Dimethylamine diffusion extracellular to periplasm | Dimethylamine [extracellular space] <=> Dimethylamine [periplasm] | several | - | - | -
Dimethylamine transport via proton symport, reversible, periplasmatic | Dimethylamine [periplasm] + proton [periplasm] <=> Dimethylamine [cytosol] + proton [cytosol] | several | - | - | -
Dimethyl sulfoxide diffusion extracellular to periplasm | Dimethyl sulfoxide [extracellular space] <=> Dimethyl sulfoxide [periplasm] | several | - | - | -
Dimethyl sulfide diffusion extracellular to periplasm | Dimethyl sulfide [extracellular space] <=> Dimethyl sulfide [periplasm] | several | - | - | -
beta-glucuronidase reaction product export 5-O-Desmethyl Donepezil, periplasmatic | 5-O-Desmethyl Donepezil [cytosol] => 5-O-Desmethyl Donepezil [periplasm] | several | - | - | -
5-O-Desmethyl Donepezil diffusion extracellular to periplasm | 5-O-Desmethyl Donepezil [extracellular space] <=> 5-O-Desmethyl Donepezil [periplasm] | several | - | - | -
beta-glucuronidase reaction product export 6-O-Desmethyldonepezil, periplasmatic | 6-O-Desmethyldonepezil [cytosol] => 6-O-Desmethyldonepezil [periplasm] | several | - | - | -
6-O-Desmethyldonepezil diffusion extracellular to periplasm | 6-O-Desmethyldonepezil [extracellular space] <=> 6-O-Desmethyldonepezil [periplasm] | several | - | - | -
Donepezil Metabolite M11 diffusion extracellular to periplasm | Donepezil Metabolite M11 [extracellular space] <=> Donepezil Metabolite M11 [periplasm] | several | - | - | -
Glucuronate transport in via proton symport Donepezil Metabolite M11, periplasmatic | Donepezil Metabolite M11 [periplasm] + proton [periplasm] => Donepezil Metabolite M11 [cytosol] + proton [cytosol] | several | - | - | -
Donepezil Metabolite M12 diffusion extracellular to periplasm | Donepezil Metabolite M12 [extracellular space] <=> Donepezil Metabolite M12 [periplasm] | several | - | - | -
Glucuronate transport in via proton symport Donepezil Metabolite M12, periplasmatic | Donepezil Metabolite M12 [periplasm] + proton [periplasm] => Donepezil Metabolite M12 [cytosol] + proton [cytosol] | several | - | - | -
Donepezil Metabolite M13 diffusion extracellular to periplasm | Donepezil Metabolite M13 [extracellular space] <=> Donepezil Metabolite M13 [periplasm] | several | - | - | -
Glucuronate transport in via proton symport Donepezil Metabolite M13, periplasmatic | Donepezil Metabolite M13 [periplasm] + proton [periplasm] => Donepezil Metabolite M13 [cytosol] + proton [cytosol] | several | - | - | -
Donepezil Metabolite M14 diffusion extracellular to periplasm | Donepezil Metabolite M14 [extracellular space] <=> Donepezil Metabolite M14 [periplasm] | several | - | - | -
Glucuronate transport in via proton symport Donepezil Metabolite M14, periplasmatic | Donepezil Metabolite M14 [periplasm] + proton [periplasm] => Donepezil Metabolite M14 [cytosol] + proton [cytosol] | several | - | - | -
beta-glucuronidase reaction product export Donepezil Metabolite M9, periplasmatic | Donepezil Metabolite M9 [cytosol] => Donepezil Metabolite M9 [periplasm] | several | - | - | -
Donepezil Metabolite M9 diffusion extracellular to periplasm | Donepezil Metabolite M9 [extracellular space] <=> Donepezil Metabolite M9 [periplasm] | several | - | - | -
Etravarine Dihydroxylated Glucuronide diffusion extracellular to periplasm | Etravarine Dihydroxylated Glucuronide [extracellular space] <=> Etravarine Dihydroxylated Glucuronide [periplasm] | several | - | - | -
Glucuronate transport in via proton symport Etravarine Dihydroxylated Glucuronide, periplasmatic | Etravarine Dihydroxylated Glucuronide [periplasm] + proton [periplasm] => Etravarine Dihydroxylated Glucuronide [cytosol] + proton [cytosol] | several | - | - | -
beta-glucuronidase reaction product export Etravarine Dihydroxylated (M4  M5  M6), periplasmatic | Etravarine Dihydroxylated (M4, M5, M6) [cytosol] => Etravarine Dihydroxylated (M4, M5, M6) [periplasm] | several | - | - | -
Etravarine Dihydroxylated (M4, M5, M6) diffusion extracellular to periplasm | Etravarine Dihydroxylated (M4, M5, M6) [extracellular space] <=> Etravarine Dihydroxylated (M4, M5, M6) [periplasm] | several | - | - | -
Dihydroxyvoriconazole Glucuronide diffusion extracellular to periplasm | Dihydroxyvoriconazole Glucuronide [extracellular space] <=> Dihydroxyvoriconazole Glucuronide [periplasm] | several | - | - | -
Glucuronate transport in via proton symport Dihydroxyvoriconazole Glucuronide, periplasmatic | Dihydroxyvoriconazole Glucuronide [periplasm] + proton [periplasm] => Dihydroxyvoriconazole Glucuronide [cytosol] + proton [cytosol] | several | - | - | -
beta-glucuronidase reaction product export Dihydroxyvoriconazole, periplasmatic | Dihydroxyvoriconazole [cytosol] => Dihydroxyvoriconazole [periplasm] | several | - | - | -
Dihydroxyvoriconazole diffusion extracellular to periplasm | Dihydroxyvoriconazole [extracellular space] <=> Dihydroxyvoriconazole [periplasm] | several | - | - | -
2-deoxy-D-ribose diffusion extracellular to periplasm | 2-deoxy-D-ribose [extracellular space] <=> 2-deoxy-D-ribose [periplasm] | several | - | - | -
Deoxyribose transport via ABC system, periplasmatic | ATP [cytosol] + 2-deoxy-D-ribose [periplasm] + Water [cytosol] => ADP [cytosol] + 2-deoxy-D-ribose [cytosol] + proton [cytosol] + hydrogenphosphate [cytosol] | several | - | - | -
Deoxyuridine diffusion extracellular to periplasm | Deoxyuridine [extracellular space] <=> Deoxyuridine [periplasm] | several | - | - | -
deoxyuridine transport in via proton symport, periplasmatic | Deoxyuridine [periplasm] + proton [periplasm] => Deoxyuridine [cytosol] + proton [cytosol] | several | - | - | -
Dextrorphan O-Glucuronide diffusion extracellular to periplasm | Dextrorphan O-Glucuronide [extracellular space] <=> Dextrorphan O-Glucuronide [periplasm] | several | - | - | -
Glucuronate transport in via proton symport Dextrorphan O-Glucuronide, periplasmatic | Dextrorphan O-Glucuronide [periplasm] + proton [periplasm] => Dextrorphan O-Glucuronide [cytosol] + proton [cytosol] | several | - | - | -
beta-glucuronidase reaction product export Dextrorphan, periplasmatic | Dextrorphan [cytosol] => Dextrorphan [periplasm] | several | - | - | -
Dextrorphan diffusion extracellular to periplasm | Dextrorphan [extracellular space] <=> Dextrorphan [periplasm] | several | - | - | -
Efavirenz Glucuronide diffusion extracellular to periplasm | Efavirenz Glucuronide [extracellular space] <=> Efavirenz Glucuronide [periplasm] | several | - | - | -
Glucuronate transport in via proton symport Efavirenz Glucuronide, periplasmatic | Efavirenz Glucuronide [periplasm] + proton [periplasm] => Efavirenz Glucuronide [cytosol] + proton [cytosol] | several | - | - | -
beta-glucuronidase reaction product export Efavirenz, periplasmatic | Efavirenz [cytosol] => Efavirenz [periplasm] | several | - | - | -
Efavirenz diffusion extracellular to periplasm | Efavirenz [extracellular space] <=> Efavirenz [periplasm] | several | - | - | -
Eltrombopag Glucuronide (M2) diffusion extracellular to periplasm | Eltrombopag Glucuronide (M2) [extracellular space] <=> Eltrombopag Glucuronide (M2) [periplasm] | several | - | - | -
Glucuronate transport in via proton symport Eltrombopag Glucuronide (M2), periplasmatic | Eltrombopag Glucuronide (M2) [periplasm] + proton [periplasm] => Eltrombopag Glucuronide (M2) [cytosol] + proton [cytosol] | several | - | - | -
Eltrombopag M3 (Glucuronide Conjugate) diffusion extracellular to periplasm | Eltrombopag M3 (Glucuronide Conjugate) [extracellular space] <=> Eltrombopag M3 (Glucuronide Conjugate) [periplasm] | several | - | - | -
Glucuronate transport in via proton symport Eltrombopag M3 (Glucuronide Conjugate), periplasmatic | Eltrombopag M3 (Glucuronide Conjugate) [periplasm] + proton [periplasm] => Eltrombopag M3 (Glucuronide Conjugate) [cytosol] + proton [cytosol] | several | - | - | -
Eltrombopag M4 (Glucuronide Conjugate) diffusion extracellular to periplasm | Eltrombopag M4 (Glucuronide Conjugate) [extracellular space] <=> Eltrombopag M4 (Glucuronide Conjugate) [periplasm] | several | - | - | -
Glucuronate transport in via proton symport Eltrombopag M4 (Glucuronide Conjugate), periplasmatic | Eltrombopag M4 (Glucuronide Conjugate) [periplasm] + proton [periplasm] => Eltrombopag M4 (Glucuronide Conjugate) [cytosol] + proton [cytosol] | several | - | - | -
beta-glucuronidase reaction product export Eltrombopag, periplasmatic | Eltrombopag [cytosol] => Eltrombopag [periplasm] | several | - | - | -
Eltrombopag diffusion extracellular to periplasm | Eltrombopag [extracellular space] <=> Eltrombopag [periplasm] | several | - | - | -
17beta-estradiol 3-glucosiduronic acid diffusion extracellular to periplasm | 17beta-estradiol 3-glucosiduronic acid [extracellular space] <=> 17beta-estradiol 3-glucosiduronic acid [periplasm] | several | - | - | -
Glucuronate transport in via proton symport estradiol-17-glucuronide, periplasmatic | 17beta-estradiol 3-glucosiduronic acid [periplasm] + proton [periplasm] => 17beta-estradiol 3-glucosiduronic acid [cytosol] + proton [cytosol] | several | - | - | -
beta-glucuronidase reaction product export estradiol, periplasmatic | Estradiol c [cytosol] => Estradiol c [periplasm] | several | - | - | -
estradiol diffusion extracellular to periplasm | Estradiol c [extracellular space] <=> Estradiol c [periplasm] | several | - | - | -
16-Glucuronide-estriol diffusion extracellular to periplasm | 16-Glucuronide-estriol [extracellular space] <=> 16-Glucuronide-estriol [periplasm] | several | - | - | -
Glucuronate transport in via proton symport estriol-16-glucuronide, periplasmatic | 16-Glucuronide-estriol [periplasm] + proton [periplasm] => 16-Glucuronide-estriol [cytosol] + proton [cytosol] | several | - | - | -
beta-glucuronidase reaction product export estriol, periplasmatic | Estriol c [cytosol] => Estriol c [periplasm] | several | - | - | -
estriol diffusion extracellular to periplasm | Estriol c [extracellular space] <=> Estriol c [periplasm] | several | - | - | -
estrone 3-glucosiduronic acid diffusion extracellular to periplasm | estrone 3-glucosiduronic acid [extracellular space] <=> estrone 3-glucosiduronic acid [periplasm] | several | - | - | -
Glucuronate transport in via proton symport Estrone-3-glucuronide, periplasmatic | estrone 3-glucosiduronic acid [periplasm] + proton [periplasm] => estrone 3-glucosiduronic acid [cytosol] + proton [cytosol] | several | - | - | -
estrone diffusion extracellular to periplasm | Estrone cytosol [extracellular space] <=> Estrone cytosol [periplasm] | several | - | - | -
beta-glucuronidase reaction product export estrone, periplasmatic | Estrone cytosol [cytosol] => Estrone cytosol [periplasm] | several | - | - | -
etha[c] diffusion extracellular to periplasm | Ethanolamine [extracellular space] <=> Ethanolamine [periplasm] | several | - | - | -
Ethanolamine transport in via proton symport, periplasmatic | Ethanolamine [periplasm] + proton [periplasm] => Ethanolamine [cytosol] + proton [cytosol] | several | - | - | -
ethanesulfonate diffusion extracellular to periplasm | ethanesulfonate [extracellular space] <=> ethanesulfonate [periplasm] | several | - | - | -
ethanesulfonate transport via ABC system, periplasmatic | ATP [cytosol] + ethanesulfonate [periplasm] + Water [cytosol] => ADP [cytosol] + ethanesulfonate [cytosol] + proton [cytosol] + hydrogenphosphate [cytosol] | several | - | - | -
ethanol diffusion extracellular to periplasm | Ethanol [extracellular space] <=> Ethanol [periplasm] | several | - | - | -
ethanol reversible transport via proton symport, periplasmatic | Ethanol [periplasm] + proton [periplasm] <=> Ethanol [cytosol] + proton [cytosol] | several | - | - | -
Ezetimibe Glucuronide diffusion extracellular to periplasm | Ezetimibe Glucuronide [extracellular space] <=> Ezetimibe Glucuronide [periplasm] | several | - | - | -
Glucuronate transport in via proton symport Ezetimibe Glucuronide, periplasmatic | Ezetimibe Glucuronide [periplasm] + proton [periplasm] => Ezetimibe Glucuronide [cytosol] + proton [cytosol] | several | - | - | -
beta-glucuronidase reaction product export Ezetimibe, periplasmatic | Ezetimibe [cytosol] => Ezetimibe [periplasm] | several | - | - | -
Ezetimibe diffusion extracellular to periplasm | Ezetimibe [extracellular space] <=> Ezetimibe [periplasm] | several | - | - | -
formaldehyde diffusion extracellular to periplasm | formaldehyde [extracellular space] <=> formaldehyde [periplasm] | several | - | - | -
Free Diffusion, periplasmatic | formaldehyde [periplasm] <=> formaldehyde [cytosol] | several | - | - | -
5-Fluorocytosine diffusion extracellular to periplasm | 5-Fluorocytosine [extracellular space] <=> 5-Fluorocytosine [periplasm] | several | - | - | -
5-fluorocytosine transport via Faciliated Diffusion, periplasmatic | 5-Fluorocytosine [periplasm] <=> 5-Fluorocytosine [cytosol] | several | - | - | -
Fe2+ diffusion extracellular to periplasm | Fe2+ [extracellular space] <=> Fe2+ [periplasm] | several | - | - | -
iron (II) transport via ABC system, periplasmatic | ATP [cytosol] + Fe2+ [periplasm] + Water [cytosol] => ADP [cytosol] + Fe2+ [cytosol] + proton [cytosol] + hydrogenphosphate [cytosol] | several | - | - | -
Fe3+ diffusion extracellular to periplasm | Fe3+ [extracellular space] <=> Fe3+ [periplasm] | several | - | - | -
iron (III) transport via ABC system, periplasmatic | ATP [cytosol] + Fe3+ [periplasm] + Water [cytosol] => ADP [cytosol] + Fe3+ [cytosol] + proton [cytosol] + hydrogenphosphate [cytosol] | several | 3.6.3.30 | - | -
iron III transport, periplasmatic | Fe3+ [periplasm] => Fe3+ [cytosol] | several | - | - | -
Ferrichrome diffusion extracellular to periplasm | Ferrichrome [extracellular space] <=> Ferrichrome [periplasm] | several | - | - | -
Ferrichrome transport via ABC module, periplasmatic | ATP [cytosol] + Ferrichrome [periplasm] + Water [cytosol] => ADP [cytosol] + Ferrichrome [cytosol] + proton [cytosol] + hydrogenphosphate [cytosol] | several | 3.6.3.34 | - | -
Folate secretion, periplasmatic | Folate [cytosol] => Folate [periplasm] | several | - | - | -
Folate diffusion extracellular to periplasm | Folate [extracellular space] <=> Folate [periplasm] | several | - | - | -
Formate diffusion extracellular to periplasm | Formate [extracellular space] <=> Formate [periplasm] | several | - | - | -
formate transport in via proton symport, periplasmatic | Formate [periplasm] + proton [periplasm] <=> Formate [cytosol] + proton [cytosol] | several | - | - | -
D-Fructuronate diffusion extracellular to periplasm | D-Fructuronate [extracellular space] <=> D-Fructuronate [periplasm] | several | - | - | -
D-fructuronate transport via proton symport, reversible, periplasmatic | D-Fructuronate [periplasm] + proton [periplasm] <=> D-Fructuronate [cytosol] + proton [cytosol] | several | - | - | -
D-Fructose diffusion extracellular to periplasm | D-Fructose [extracellular space] <=> D-Fructose [periplasm] | several | - | - | -
D-fructose transport via PEP:Pyr PTS, periplasmatic | D-Fructose [periplasm] + Phosphoenolpyruvate [cytosol] => D-Fructose 1-phosphate [cytosol] + Pyruvate [cytosol] | several | - | - | -
L-Fucose 1-phosphate diffusion extracellular to periplasm | L-Fucose 1-phosphate [extracellular space] <=> L-Fucose 1-phosphate [periplasm] | several | - | - | -
Fucose 1-phosphate transport via phosphate antiport, periplasmatic | L-Fucose 1-phosphate [periplasm] + 2 hydrogenphosphate [cytosol] <=> L-Fucose 1-phosphate [cytosol] + 2 hydrogenphosphate [periplasm] | several | - | - | -
Fumarate diffusion extracellular to periplasm | Fumarate [extracellular space] <=> Fumarate [periplasm] | several | - | - | -
Fumarate transport via proton symport (2 H), periplasmatic | Fumarate [periplasm] + 2 proton [periplasm] => Fumarate [cytosol] + 2 proton [cytosol] | several | - | - | -
Fumarate transport via diffusion, periplasmatic | Fumarate [cytosol] <=> Fumarate [periplasm] | several | - | - | -
fumarate irreversible transport via symport, periplasmatic | Fumarate [periplasm] + proton [periplasm] => Fumarate [cytosol] + proton [cytosol] | several | - | - | -
fluvstatin-glucuronide diffusion extracellular to periplasm | fluvstatin-glucuronide [extracellular space] <=> fluvstatin-glucuronide [periplasm] | several | - | - | -
Glucuronate transport in via proton symport fluvstatin-glucuronide, periplasmatic | fluvstatin-glucuronide [periplasm] + proton [periplasm] => fluvstatin-glucuronide [cytosol] + proton [cytosol] | several | - | - | -
des-isopropyl-dihydro-fluvastatin-tetranor-glucuronide diffusion extracellular to periplasm | des-isopropyl-dihydro-fluvastatin-tetranor-glucuronide [extracellular space] <=> des-isopropyl-dihydro-fluvastatin-tetranor-glucuronide [periplasm] | several | - | - | -
Glucuronate transport in via proton symport des-isopropyl-dihydro-fluvastatin-tetranor-glucuronide, periplasmatic | des-isopropyl-dihydro-fluvastatin-tetranor-glucuronide [periplasm] + proton [periplasm] => des-isopropyl-dihydro-fluvastatin-tetranor-glucuronide [cytosol] + proton [cytosol] | several | - | - | -
beta-glucuronidase reaction product export des-isopropyl-dihydro-fluvastatin-tetranor, periplasmatic | des-isopropyl-dihydro-fluvastatin-tetranor [cytosol] => des-isopropyl-dihydro-fluvastatin-tetranor [periplasm] | several | - | - | -
des-isopropyl-dihydro-fluvastatin-tetranor diffusion extracellular to periplasm | des-isopropyl-dihydro-fluvastatin-tetranor [extracellular space] <=> des-isopropyl-dihydro-fluvastatin-tetranor [periplasm] | several | - | - | -
beta-glucuronidase reaction product export fluvastatin, periplasmatic | fluvastatin [cytosol] => fluvastatin [periplasm] | several | - | - | -
fluvastatin diffusion extracellular to periplasm | fluvastatin [extracellular space] <=> fluvastatin [periplasm] | several | - | - | -
D-Glucose 6-phosphate diffusion extracellular to periplasm | D-Glucose 6-phosphate [extracellular space] <=> D-Glucose 6-phosphate [periplasm] | several | - | - | -
Glucose-6-phosphate transport via phosphate antiport, periplasmatic | D-Glucose 6-phosphate [periplasm] + 2 hydrogenphosphate [cytosol] => D-Glucose 6-phosphate [cytosol] + 2 hydrogenphosphate [periplasm] | several | - | - | -
D-Galactonate diffusion extracellular to periplasm | D-Galactonate [extracellular space] <=> D-Galactonate [periplasm] | several | - | - | -
D-galactonate transport via proton symport, reversible, periplasmatic | D-Galactonate [periplasm] + proton [periplasm] <=> D-Galactonate [cytosol] + proton [cytosol] | several | - | - | -
D-Galactarate diffusion extracellular to periplasm | D-Galactarate [extracellular space] <=> D-Galactarate [periplasm] | several | - | - | -
galactarate transport in via proton symport, periplasmatic | D-Galactarate [periplasm] + proton [periplasm] <=> D-Galactarate [cytosol] + proton [cytosol] | several | - | - | -
galactitol diffusion extracellular to periplasm | galactitol [extracellular space] <=> galactitol [periplasm] | several | - | - | -
Galactitol transport via PEP:Pyr PTS, periplasmatic | galactitol [periplasm] + Phosphoenolpyruvate [cytosol] => Galactitol 1-phosphate [cytosol] + Pyruvate [cytosol] | several | - | - | -
galacturonate transport in via proton symport, periplasmatic | D-Galacturonate [cytosol] + proton [cytosol] <=> D-Galacturonate [periplasm] + proton [periplasm] | several | - | - | -
D-Galacturonate diffusion extracellular to periplasm | D-Galacturonate [extracellular space] <=> D-Galacturonate [periplasm] | several | - | - | -
D-Galactose diffusion extracellular to periplasm | D-Galactose [extracellular space] <=> D-Galactose [periplasm] | several | - | - | -
D-galactose transport via ABC system, periplasmatic | ATP [cytosol] + D-Galactose [periplasm] + Water [cytosol] => ADP [cytosol] + D-Galactose [cytosol] + proton [cytosol] + hydrogenphosphate [cytosol] | several | 3.6.3.17 | - | -
Galactose Transport (Uniport), periplasmatic | D-Galactose [periplasm] <=> D-Galactose [cytosol] | several | - | - | -
D-Galactose Transport via Proton Symport, periplasmatic | D-Galactose [periplasm] + 2 proton [periplasm] => D-Galactose [cytosol] + 2 proton [cytosol] | several | - | - | -
D-Glucosamine diffusion extracellular to periplasm | D-Glucosamine [extracellular space] <=> D-Glucosamine [periplasm] | several | - | - | -
D-glucosamine transport via PEP:Pyr PTS, periplasmatic | D-Glucosamine [periplasm] + Phosphoenolpyruvate [cytosol] => D-Glucosamine 6-phosphate [cytosol] + Pyruvate [cytosol] | several | - | - | -
gamma-butyrobetaine transport, periplasmatic | gamma-butyrobetaine [cytosol] => gamma-butyrobetaine [periplasm] | several | - | - | -
Glycocholate diffusion extracellular to periplasm | glycocholate [extracellular space] <=> glycocholate [periplasm] | several | - | - | -
glucuronide-conjugate of 3-methoxy-acetaminophen diffusion extracellular to periplasm | glucuronide-conjugate of 3-methoxy-acetaminophen [extracellular space] <=> glucuronide-conjugate of 3-methoxy-acetaminophen [periplasm] | several | - | - | -
Glucuronate transport in via proton symport glucuronide-conjugate of 3-methoxy-acetaminophen, periplasmatic | glucuronide-conjugate of 3-methoxy-acetaminophen [periplasm] + proton [periplasm] => glucuronide-conjugate of 3-methoxy-acetaminophen [cytosol] + proton [cytosol] | several | - | - | -
D-gluconate diffusion extracellular to periplasm | D-gluconate [extracellular space] <=> D-gluconate [periplasm] | several | - | - | -
D-gluconate transport via proton symport, reversible, periplasmatic | D-gluconate [periplasm] + proton [periplasm] <=> D-gluconate [cytosol] + proton [cytosol] | several | - | - | -
D-glucarate(2-) diffusion extracellular to periplasm | D-glucarate(2-) [extracellular space] <=> D-glucarate(2-) [periplasm] | several | - | - | -
glucarate transport in via proton symport, periplasmatic | D-glucarate(2-) [periplasm] + proton [periplasm] <=> D-glucarate(2-) [cytosol] + proton [cytosol] | several | - | - | -
D-glucuronate diffusion extracellular to periplasm | D-glucuronate [extracellular space] <=> D-glucuronate [periplasm] | several | - | - | -
glucuronate transport in via proton symport, periplasmatic | D-glucuronate [periplasm] + proton [periplasm] <=> D-glucuronate [cytosol] + proton [cytosol] | several | - | - | -
D-glucose diffusion extracellular to periplasm | D-glucose [extracellular space] <=> D-glucose [periplasm] | several | - | - | -
D-glucose transport via ABC system, periplasmatic | ATP [cytosol] + D-glucose [periplasm] + Water [cytosol] => ADP [cytosol] + D-glucose [cytosol] + proton [cytosol] + hydrogenphosphate [cytosol] | several | 3.6.3.17 | - | -
D-glucose transport via PEP:Pyr PTS, periplasmatic | D-glucose [periplasm] + Phosphoenolpyruvate [cytosol] => D-Glucose 6-phosphate [cytosol] + Pyruvate [cytosol] | several | - | - | -
L-glutamine diffusion extracellular to periplasm | L-glutamine [extracellular space] <=> L-glutamine [periplasm] | several | - | - | -
L-glutamine transport via ABC system, periplasmatic | ATP [cytosol] + L-glutamine [periplasm] + Water [cytosol] => ADP [cytosol] + L-glutamine [cytosol] + proton [cytosol] + hydrogenphosphate [cytosol] | several | 3.6.3.21 | - | -
L-glutamine reversible transport via proton symport, periplasmatic | L-glutamine [periplasm] + proton [periplasm] <=> L-glutamine [cytosol] + proton [cytosol] | several | - | - | -
Galantamine Glucuronide diffusion extracellular to periplasm | Galantamine Glucuronide [extracellular space] <=> Galantamine Glucuronide [periplasm] | several | - | - | -
Glucuronate transport in via proton symport Galantamine Glucuronide, periplasmatic | Galantamine Glucuronide [periplasm] + proton [periplasm] => Galantamine Glucuronide [cytosol] + proton [cytosol] | several | - | - | -
beta-glucuronidase reaction product export Galantamine, periplasmatic | Galantamine [cytosol] => Galantamine [periplasm] | several | - | - | -
Galantamine diffusion extracellular to periplasm | Galantamine [extracellular space] <=> Galantamine [periplasm] | several | - | - | -
L-glutamate diffusion extracellular to periplasm | L-glutamate [extracellular space] <=> L-glutamate [periplasm] | several | - | - | -
L-glutamate transport via ABC system, periplasmatic | ATP [cytosol] + L-glutamate [periplasm] + Water [cytosol] => ADP [cytosol] + L-glutamate [cytosol] + proton [cytosol] + hydrogenphosphate [cytosol] | several | 3.6.3.21 | - | -
L-glutamate transport in via proton symport, periplasmatic | L-glutamate [periplasm] + proton [periplasm] => L-glutamate [cytosol] + proton [cytosol] | several | - | - | -
Major Facilitator (Mfs) Tcdb:2.A.18.6.3, periplasmatic | L-glutamate [periplasm] + Sodium [periplasm] => L-glutamate [cytosol] + Sodium [cytosol] | several | - | - | -
Glycyl-L-asparagine diffusion extracellular to periplasm | Glycyl-L-asparagine [extracellular space] <=> Glycyl-L-asparagine [periplasm] | several | - | - | -
Glycyl-L-asparagine transport via ABC system, periplasmatic | ATP [cytosol] + Glycyl-L-asparagine [periplasm] + Water [cytosol] => ADP [cytosol] + Glycyl-L-asparagine [cytosol] + proton [cytosol] + hydrogenphosphate [cytosol] | several | - | - | -
Glycyl-L-aspartate diffusion extracellular to periplasm | Glycyl-L-aspartate [extracellular space] <=> Glycyl-L-aspartate [periplasm] | several | - | - | -
Glycyl-L-aspartate transport via ABC system, periplasmatic | ATP [cytosol] + Glycyl-L-aspartate [periplasm] + Water [cytosol] => ADP [cytosol] + Glycyl-L-aspartate [cytosol] + proton [cytosol] + hydrogenphosphate [cytosol] | several | - | - | -
glycine betaine diffusion extracellular to periplasm | glycine betaine [extracellular space] <=> glycine betaine [periplasm] | several | - | - | -

Subsystem: Transport, periplasmatic